AGORA2 Anaerostipes hadrus DSM 3319: Cell wall biosynthesis
Organism: Anaerostipes hadrus DSM 3319
52 reactions and 25 genes.

reaction | equation | compartment | EC | gene rule | PMID
N-acetylmuramoyl-L-alanine amidase | N-Acetyl-D-muramoyl-L-alanine + H2O => N-Acetyl-D-muramoate + L-alanine | cytosol | 3.5.1.28 | g.32259.CDS.2189 or g.32259.CDS.1746 | -
UDP-N-acetylmuramoyl-L-alanine synthetase | L-alanine + ATP + UDP-N-acetylmuramate => ADP + H+ + phosphate + UDP-N-acetylmuramoyl-L-alanine | cytosol | 6.3.2.8 | g.32259.CDS.821 | -
UDP-N-acetylmuramoyl-L-alanyl-D-glutamate synthetase | ATP + D-Glutamate + UDP-N-acetylmuramoyl-L-alanine => ADP + H+ + phosphate + UDP-N-acetylmuramoyl-L-alanyl-D-glutamate | cytosol | 6.3.2.9 | g.32259.CDS.2245 | -
UDP-N-acetylmuramoyl-L-alanyl-D-glutamyl-meso-2,6-diaminopimelate synthetase | meso-2,6-Diaminoheptanedioate + ATP + UDP-N-acetylmuramoyl-L-alanyl-D-glutamate => ADP + H+ + phosphate + UDP-N-acetylmuramoyl-L-alanyl-D-gamma-glutamyl-meso-2,6-diaminopimelate | cytosol | 6.3.2.13 | g.32259.CDS.558 | -
UDP-N-acetylmuramoyl-L-alanyl-D-glutamyl-meso-2,6-diaminopimeloyl-D-alanyl-D-alanine synthetase | D-Alanyl-D-alanine + ATP + UDP-N-acetylmuramoyl-L-alanyl-D-gamma-glutamyl-meso-2,6-diaminopimelate => ADP + H+ + phosphate + UDP-N-acetylmuramoyl-L-alanyl-D-glutamyl-meso-2,6-diaminopimeloyl-D-alanyl-D-alanine | cytosol | 6.3.2.15 | g.32259.CDS.762 | -
phospho-N-acetylmuramoyl-pentapeptide-transferase (meso-2,6-diaminopimelate) | Undecaprenyl phosphate + UDP-N-acetylmuramoyl-L-alanyl-D-glutamyl-meso-2,6-diaminopimeloyl-D-alanyl-D-alanine => Undecaprenyl-diphospho-N-acetylmuramoyl-L-alanyl-D-glutamyl-meso-2,6-diaminopimeloyl-D-alanyl-D-alanine + UMP | cytosol | 2.7.8.13 | g.32259.CDS.2128 or g.32259.CDS.2093 | -
UDP-N-acetylglucosamine-N-acetylmuramyl-(pentapeptide)pyrophosphoryl-undecaprenol N-acetylglucosamine transferase | UDP-N-acetyl-alpha-D-glucosamine(2-) + Undecaprenyl-diphospho-N-acetylmuramoyl-L-alanyl-D-glutamyl-meso-2,6-diaminopimeloyl-D-alanyl-D-alanine => H+ + Undecaprenyl-diphospho-N-acetylmuramoyl-(N-acetylglucosamine)-L-ala-D-glu-meso-2,6-diaminopimeloyl-D-ala-D-ala + UDP | cytosol | 2.4.1.227 | g.32259.CDS.905 | -
glutamine synthetase (uaagmda) | ATP + Ammonium + Undecaprenyl-diphospho-N-acetylmuramoyl-(N-acetylglucosamine)-L-ala-D-glu-meso-2,6-diaminopimeloyl-D-ala-D-ala => ADP + H+ + phosphate + Undecaprenyl-diphospho-N-acetylmuramoyl-(N-acetylglucosamine)-L-alanyl-D-glutaminyl-meso-2,6-diaminopimeloyl-D-alanyl-D-alanine | cytosol | 6.3.1.2 | g.32259.CDS.2616 | -
Peptidoglycan subunit synthesis | Peptidoglycan polymer (n-1 subunits) + H+ + Undecaprenyl-diphospho-N-acetylmuramoyl-(N-acetylglucosamine)-L-ala-D-glu-meso-2,6-diaminopimeloyl-D-ala-D-ala => Peptidoglycan polymer (n subunits) + CO2 + Undecaprenyl diphosphate | cytosol | - | g.32259.CDS.362 or g.32259.CDS.1835 | -
undecaprenyl-diphosphatase | H2O + Undecaprenyl diphosphate => H+ + phosphate + Undecaprenyl phosphate | cytosol | 3.6.1.27 | g.32259.CDS.961 | -
UDP-N-acetylglucosamine:undecaprenylphosphate N-acetylglucosamine -1-phosphate transferase | UDP-N-acetyl-alpha-D-glucosamine(2-) + Undecaprenyl phosphate => UMP + Undecaprenyl diphospho N-acetyl-glucosamine | cytosol | 2.7.8.33 | - | -
Minor teichoic acid synthesis (n=30) | H2O + 30 UDP-N-acetyl-D-galactosamine(2-) + 30 UDPglucose <=> minor teichoic acid (acetylgalactosamine glucose phosphate, n=30) + 30 UDP + 30 UMP | cytosol | - | g.32259.CDS.1995 | -
phospho-N-acetylmuramoyl-pentapeptide-transferase (gamma-glutamate) | UDP-N-acetylmuramoyl-L-alanyl-gamma-D-glutamyl-L-lysyl-D-alanyl-D-alanine + Undecaprenyl phosphate => Undecaprenyl-diphospho-N-acetylmuramoyl-L-alanyl-gamma-D-glutamyl-L-lysyl-D-alanyl-D-alanine + UMP | cytosol | 2.7.8.13 | g.32259.CDS.2128 or g.32259.CDS.2093 | -
UDP-N-acetylglucosamine-N-acetylmuramyl-(pentapeptide)pyrophosphoryl-undecaprenol N-acetylglucosamine transferase | Undecaprenyl-diphospho-N-acetylmuramoyl-L-alanyl-gamma-D-glutamyl-L-lysyl-D-alanyl-D-alanine + UDP-N-acetyl-alpha-D-glucosamine(2-) => H+ + Undecaprenyl-diphospho-N-acetylmuramoyl-(N-acetylglucosamine)-L-alanyl-gamma-D-glutamyl-L-lysyl-D-alanyl-D-alanine + UDP | cytosol | 2.4.1.227 | g.32259.CDS.905 | -
glutamine synthetase (uaaGgla) | ATP + Ammonium + Undecaprenyl-diphospho-N-acetylmuramoyl-(N-acetylglucosamine)-L-alanyl-gamma-D-glutamyl-L-lysyl-D-alanyl-D-alanine => ADP + H+ + phosphate + Undecaprenyl-diphospho-N-acetylmuramoyl-(N-acetylglucosamine)-L-alanyl-D-isoglutaminyl-L-lysyl-D-alanyl-D-alanine | cytosol | 6.3.1.2 | g.32259.CDS.2616 | -
Teichoic acid D-alanine substituted export | Peptidoglycan polymer (n-1 subunits) + Prenol-45n teichoic acid-alanine substituted <=> glycerol teichoic acid (n=45), linked, D-ala substituted + Undecaprenyl phosphate | cytosol | - | g.32259.CDS.1066 and unknown gene | -
Teichoic acid glucose substituted export | Peptidoglycan polymer (n-1 subunits) + Prenol-45n teichoic acid-glucose substituted <=> glycerol teichoic acid (n=45), linked, glucose substituted + Undecaprenyl phosphate | cytosol | - | g.32259.CDS.1066 and unknown gene | -
Teichoic acid unsubstituted export | Peptidoglycan polymer (n-1 subunits) + Prenol-45n teichoic acid <=> glycerol teichoic acid (n=45), linked, unsubstituted + Undecaprenyl phosphate | cytosol | - | g.32259.CDS.1066 and unknown gene | -
CDP-glycerol polyglycerophosphate glycerophosphotransferase | N-Acetyl-beta-D-mannosaminyl-1,4-N-acetyl-D- glucosaminyldiphosphoundecaprenol + 45 CDPglycerol <=> 45 CMP + 45 H+ + Prenol-45n teichoic acid | cytosol | - | unknown gene and (g.32259.CDS.1842 or g.32259.CDS.1429 or g.32259.CDS.1447) | -
D-alanine-polyphosphoribitol ligase | 45 D-alanine + 45 ATP + Prenol-45n teichoic acid => 45 AMP + 45 H2O + 45 Diphosphate + Prenol-45n teichoic acid-alanine substituted | cytosol | - | - | -
Polyglycerol-phosphate alpha-glucosyltransferase | Prenol-45n teichoic acid + 45 UDPglucose <=> 45 H+ + Prenol-45n teichoic acid-glucose substituted + 45 UDP | cytosol | - | - | -
glucosamine-1-phosphate N-acetyltransferase | Acetyl-CoA + D-Glucosamine 1-phosphate => N-Acetyl-D-glucosamine 1-phosphate + CoA + H+ | cytosol | 2.3.1.157 | 649757.3.580_4_5.peg | -
glutamine synthetase (uaaAgld) | ATP + Ammonium + Undecaprenyl-diphospho-N-acetylmuramoyl-(N-acetylglucosamine)-L-alanyl-D-glutamyl-L-lysyl-D-alanyl-D-alanine => ADP + H+ + phosphate + Undecaprenyl-diphospho-N-acetylmuramoyl-(N-acetylglucosamine)-L-alanyl-D-glutaminyl-L-lysyl-D-alanyl-D-alanine | cytosol | 6.3.1.2 | g.32259.CDS.2616 | -
Hexadecanoyl(palmitoyl)-glycerol-3-phosphate O-acyltransferase | Glycerol 3-phosphate + fa6coa,Iso-C16:0 CoA Isohexadecanoyl-CoA <=> 1-hexadecanoyl-sn-glycerol 3-phosphate + CoA | cytosol | - | g.32259.CDS.931 and g.32259.CDS.510 | -
isoheptadecanoyl-UDP-glucosyltransferase (monoglucosyl) | 1,2-Diisoheptadecanoyl-sn-glycerol + UDPglucose <=> H+ + Monoglucosyl-1,2 diisoheptadecanoylglycerol + UDP | cytosol | - | - | -
isoheptadecanoyl-UDP-glucosyltransferase (diglucosyl) | Monoglucosyl-1,2 diisoheptadecanoylglycerol + UDPglucose <=> Diglucosyl-1,2 diisoheptadecanoylglycerol + H+ + UDP | cytosol | - | - | -
isoheptadecanoyl-lipoteichoic acid synthesis (n=24), linked, unsubstituted | 24 CDPglycerol + Diglucosyl-1,2 diisoheptadecanoylglycerol <=> 24 CMP + 24 H+ + Isoheptadecanoyllipoteichoic acid (n=24), linked, unsubstituted | cytosol | 2.7.8.12 | g.32259.CDS.1842 or g.32259.CDS.1429 or g.32259.CDS.1447 | -
Isoheptadecanoyl-lipoteichoic acid synthesis n=24 linked glucose substituted | Isoheptadecanoyllipoteichoic acid (n=24), linked, unsubstituted + 24 UDPglucose <=> 24 H+ + Isoheptadecanoyllipoteichoic acid (n=24), linked, glucose substituted + 24 UDP | cytosol | - | - | -
Isoheptadecanoyl-lipoteichoic acid synthesis n=24 unlinked D-alanine substituted | 24 D-alanine + 24 ATP + Isoheptadecanoyllipoteichoic acid (n=24), linked, unsubstituted => 24 AMP + 24 H2O + Isoheptadecanoyllipoteichoic acid (n=24), linked, D-alanine substituted + 24 Diphosphate | cytosol | - | - | -
isoheptadecanoyl-lipoteichoic acid synthesis (n=24), linked, N-acetylglucosamine substituted | Isoheptadecanoyllipoteichoic acid (n=24), linked, unsubstituted + 24 UDP-N-acetyl-alpha-D-glucosamine(2-) <=> 24 H+ + Isoheptadecanoyllipoteichoic acid (n=24), linked, N-acetyl-D-glucosamine + 24 UDP | cytosol | 2.7.8.- | - | -
phosphoglucosamine mutase | D-Glucosamine 1-phosphate <=> D-Glucosamine 6-phosphate | cytosol | 5.4.2.10 | 649757.3.1450_3.peg or 649757.3.1667_3.peg | -
Stearoyl-glycerol-3-phosphate O-acyltransferase | Glycerol 3-phosphate + Stearoyl-CoA (n-C18:0CoA) => 1-octadecanoyl-sn-glycerol 3-phosphate + CoA | cytosol | - | g.32259.CDS.931 and g.32259.CDS.510 | -
Stearoyl-UDP-glucosyltransferase monoglucosyl | 1,2-Diacyl-sn-glycerol (dioctadecanoyl, n-C18:0) + UDPglucose => H+ + Monoglucosyl-1,2 distearoylglycerol + UDP | cytosol | - | - | -
Stearoyl-UDP-glucosyltransferase diglucosyl | Monoglucosyl-1,2 distearoylglycerol + UDPglucose => Diglucosyl-1,2 distearoylglycerol + H+ + UDP | cytosol | - | - | -
stearoyl-lipoteichoic acid synthesis (n=24), linked, unsubstituted | 24 CDPglycerol + Diglucosyl-1,2 distearoylglycerol <=> 24 CMP + 24 H+ + Stearoyllipoteichoic acid (n=24), linked, unsubstituted | cytosol | 2.7.8.12 | g.32259.CDS.1842 or g.32259.CDS.1429 or g.32259.CDS.1447 | -
Stearoyl-lipoteichoic acsd synthesis n=24 linked glucose substituted | Stearoyllipoteichoic acid (n=24), linked, unsubstituted + 24 UDPglucose <=> 24 H+ + Stearoyllipoteichoic acid (n=24), linked, glucose substituted + 24 UDP | cytosol | - | - | -
Stearoyl-lipoteichoic acid synthesis n=24 unlinked D-alanine substituted | 24 D-alanine + 24 ATP + Stearoyllipoteichoic acid (n=24), linked, unsubstituted => 24 AMP + 24 H2O + 24 Diphosphate + Stearoyllipoteichoic acid (n=24), linked, D-alanine substituted | cytosol | - | - | -
stearoyl-lipoteichoic acid synthesis (n=24), linked, N-acetylglucosamine substituted | Stearoyllipoteichoic acid (n=24), linked, unsubstituted + 24 UDP-N-acetyl-alpha-D-glucosamine(2-) <=> 24 H+ + Stearoyllipoteichoic acid (n=24), linked, N-acetyl-D-glucosamine + 24 UDP | cytosol | 2.7.8.- | - | -
Tetradecanoyl-CoA(myristoyl)-glycerol-3-phosphate O-acyltransferase | Glycerol 3-phosphate + Tetradecanoyl-CoA (n-C14:0CoA) <=> 1-tetradecanoyl-sn-glycerol 3-phosphate + CoA | cytosol | - | g.32259.CDS.931 and g.32259.CDS.510 | -
DTDP-4-Dehydrorhamnose 3, 5-Epimerase | dTDP-4-dehydro-6-deoxy-alpha-D-glucose(2-) => dTDP-4-dehydro-6-deoxy-L-mannose(2-) | cytosol | 5.1.3.13 | g.32259.CDS.1296 | -
myristoyl-lipoteichoic acid synthesis (n=24), linked, unsubstituted | 24 CDPglycerol + Diglucosyl-1,2 dimyristoylglycerol <=> 24 CMP + 24 H+ + Myristoyllipoteichoic acid (n=24), linked, unsubstituted | cytosol | 2.7.8.12 | g.32259.CDS.1842 or g.32259.CDS.1429 or g.32259.CDS.1447 | -
palmitoyl-lipoteichoic acid synthesis (n=24), linked, unsubstituted | 24 CDPglycerol + Diglucosyl-1,2 dipalmitoylglycerol <=> 24 CMP + 24 H+ + Palmitoyllipoteichoic acid (n=24), linked, unsubstituted | cytosol | 2.7.8.12 | g.32259.CDS.1842 or g.32259.CDS.1429 or g.32259.CDS.1447 | -
anteisopentadecanoyl-lipoteichoic acid synthesis (n=24), linked, unsubstituted | 24 CDPglycerol + Diglucosyl-1,2 dianteisopentadecanoylglycerol <=> Anteisopentadecanoyllipoteichoic acid (n=24), linked, unsubstituted + 24 CMP + 24 H+ | cytosol | 2.7.8.12 | g.32259.CDS.1842 or g.32259.CDS.1429 or g.32259.CDS.1447 | -
anteisoheptadecanoyl-lipoteichoic acid synthesis (n=24), linked, unsubstituted | 24 CDPglycerol + Diglucosyl-1,2 dianteisoheptadecanoylglycerol <=> Anteisoheptadecanoyllipoteichoic acid (n=24), linked, unsubstituted + 24 CMP + 24 H+ | cytosol | 2.7.8.12 | g.32259.CDS.1842 or g.32259.CDS.1429 or g.32259.CDS.1447 | -
Anteisoheptadecanoyl-lipoteichoic acid synthesis n=24 linked glucose substituted | Anteisoheptadecanoyllipoteichoic acid (n=24), linked, unsubstituted + 24 UDPglucose <=> Anteisoheptadecanoyllipoteichoic acid (n=24), linked, glucose substituted + 24 H+ + 24 UDP | cytosol | - | - | -
Anteisoheptadecanoyl-lipoteichoic acid synthesis n=24 unlinked D-alanine substituted | Anteisoheptadecanoyllipoteichoic acid (n=24), linked, unsubstituted + 24 D-alanine + 24 ATP => Anteisoheptadecanoyllipoteichoic acid (n=24), linked, D-alanine substituted + 24 AMP + 24 H2O + 24 Diphosphate | cytosol | - | - | -
anteisoheptadecanoyl-lipoteichoic acid synthesis (n=24), linked, N-acetylglucosamine substituted | Anteisoheptadecanoyllipoteichoic acid (n=24), linked, unsubstituted + 24 UDP-N-acetyl-alpha-D-glucosamine(2-) <=> Anteisoheptadecanoyllipoteichoic acid (n=24), linked, N-acetyl-D-glucosamine + 24 H+ + 24 UDP | cytosol | 2.7.8.- | - | -
isotetradecanoyl-lipoteichoic acid synthesis (n=24), linked, unsubstituted | 24 CDPglycerol + Diglucosyl-1,2 diisotetradecanoylglycerol <=> 24 CMP + 24 H+ + Isotetradecanoyllipoteichoic acid (n=24), linked, unsubstituted | cytosol | 2.7.8.12 | g.32259.CDS.1842 or g.32259.CDS.1429 or g.32259.CDS.1447 | -
isopentadecanoyl-lipoteichoic acid synthesis (n=24), linked, unsubstituted | 24 CDPglycerol + Diglucosyl-1,2 diisopentadecanoylglycerol <=> 24 CMP + 24 H+ + Isopentadecanoyllipoteichoic acid (n=24), linked, unsubstituted | cytosol | 2.7.8.12 | g.32259.CDS.1842 or g.32259.CDS.1429 or g.32259.CDS.1447 | -
isohexadecanoyl-lipoteichoic acid synthesis (n=24), linked, unsubstituted | 24 CDPglycerol + Diglucosyl-1,2 diisohexadecanoylglycerol <=> 24 CMP + 24 H+ + Isohexadecanoyllipoteichoic acid (n=24), linked, unsubstituted | cytosol | 2.7.8.12 | g.32259.CDS.1842 or g.32259.CDS.1429 or g.32259.CDS.1447 | -
UDP-N-acetylenolpyruvoylglucosamine reductase | H+ + NADPH + UDP-N-acetyl-3-O-(1-carboxyvinyl)-D-glucosamine => NADP+ + UDP-N-acetylmuramate | cytosol | 1.1.1.158 | g.32259.CDS.68 | -
Undecaprenyl diphosphate synthase | Farnesyl diphosphate + 8 Isopentenyl diphosphate => 8 Diphosphate + Undecaprenyl diphosphate | cytosol | 2.5.1.31 | - | -

Genes: g.32259.CDS.2189, g.32259.CDS.1746, g.32259.CDS.1842, g.32259.CDS.1429, g.32259.CDS.1447, 649757.3.580_4_5.peg, g.32259.CDS.2616, g.32259.CDS.931, g.32259.CDS.510, g.32259.CDS.2128, g.32259.CDS.2093, g.32259.CDS.362, g.32259.CDS.1835, 649757.3.1450_3.peg, 649757.3.1667_3.peg, g.32259.CDS.1296, g.32259.CDS.1995, g.32259.CDS.1066, g.32259.CDS.558, g.32259.CDS.905, g.32259.CDS.2245, g.32259.CDS.821, g.32259.CDS.68, g.32259.CDS.961, g.32259.CDS.762